One subsystem of EMBL GEMs Corynebacterium tuscaniense DNF00037, a genome-scale metabolic model of Corynebacterium tuscaniense DNF00037: 10 reactions.
The model file names no subsystems; reactions are grouped by the subsystem or pathway that their identifiers have in BiGG, VMH, KEGG or MetaCyc, so a group may be only a fragment of its pathway.

- 3 H+ + (S)-Methylmalonyl-CoA + 2 NADPH + Arachidic acid → CO2 + CoA + H2O + 2 NADP+ + Methyl behenic acid in the cytosol. FASm220, no gene assigned.
- 3 H+ + (S)-Methylmalonyl-CoA + 2 NADPH + Methyl behenic acid → CO2 + CoA + H2O + 2 NADP+ + Dimethyl lignoceric acid in the cytosol. FASm240, no gene assigned.
- 3 H+ + (S)-Methylmalonyl-CoA + 2 NADPH + Dimethyl lignoceric acid → CO2 + CoA + H2O + 2 NADP+ + Tri-methyl hexacosanoate in the cytosol. FASm260, no gene assigned.
- 3 H+ + (S)-Methylmalonyl-CoA + 2 NADPH + Tri-methyl hexacosanoate → CO2 + CoA + H2O + 2 NADP+ + Tetra-methyl octacosanoate in the cytosol. FASm280, no gene assigned.
- 2 H+ + 2 Tetra-methyl octacosanoate + Phthiocerol A → 2 H2O + Phthiocerol dimycocerosate A (Mtb) in the cytosol. PDIMAS, no gene assigned.
- 5 L Glutamyl L alanine → L-Alanine + 5-Oxoproline in the cytosol. GGLUCT2, no gene assigned.
- 14 H+ + 2 Malonyl-CoA + 2 (S)-Methylmalonyl-CoA + 10 NADPH + Eicosanoyl-ACP (n-C20:0) → 2 CO2 + 4 CoA + 5 H2O + 10 NADP+ + Phthiocerol precursor bound ACP in the cytosol. PREPTHS, no gene assigned.
- H2O + Phthiocerol precursor bound ACP → Acyl carrier protein + H+ + Phthiocerol precursor in the cytosol. PREPHACPH, no gene assigned.
- H+ + Phthiocerol precursor → CO2 + Phthiodolone in the cytosol. PHTHDLS, no gene assigned.
- S-Adenosyl-L-methionine + NADPH + Phthiodolone → S-Adenosyl-L-homocysteine + NADP+ + Phthiocerol A in the cytosol. PHTHS, no gene assigned.

Subsystem: Membrane Metabolism